2702.157 (emmamglass/ProbioticsAndWomensHealth): Porphyrin and chlorophyll metabolism
Organism: Gardnerella vaginalis
6 reactions and 9 genes.
The model file names no subsystems; reactions are grouped by the subsystem or pathway that their identifiers have in BiGG, VMH, KEGG or MetaCyc, so a group may be only a fragment of its pathway.
The model names genes by KEGG entries, such as dfo:Dform_00671. These are probably homologs, not this organism's own genes.

- CoproporphyrinogenIII + 2 S-Adenosyl-L-methionine ⇌ 2 L-Methionine + ProtoporphyrinogenIX + 2 5'-Deoxyadenosine + 2 CO2 in the cytosol. Coproporphyrinogen-Iii:S-Adenosyl-L-Methionine Oxidoreductase(Decarboxylating) (EC 1.3.98.3, 1.3.99.22), encoded by dfo:Dform_00671.
- Cobalt-precorrin 5B + S-Adenosyl-L-methionine ⇌ Cobalt-precorrin 6 + S-Adenosyl-homocysteine + H+ in the cytosol. S-Adenosyl-L-Methionine:Cobalt-Precorrin-5B (C1)-Methyltransferase (EC 2.1.1.195), encoded by pth:PTH_0951 or fpr:FP2_02770 or fpra:CG447_11805.
- L-Glutamate1-semialdehyde ⇌ 5-Aminolevulinate in the cytosol. (S)-4-Amino-5-oxopentanoate 4,5-aminomutase (EC 5.4.3.8), encoded by ckp:ckrop_1905.
- Adenosyl cobyrinate diamide + 4 H2O + 4 ATP + 4 L-Glutamine ⇌ Adenosylcobyric acid + 4 ADP + 4 Phosphate + 4 L-Glutamate + 4 H+ in the cytosol. adenosylcobyric acid synthase (glutamine-hydrolysing) (EC 6.3.5.10), encoded by dho:Dia5BBH33_09520.
- Co2+ + Sirohydrochlorin ⇌ Cobalt-precorrin 2 + 2 H+ in the cytosol. Anaerobic Cobalt Chelatase (EC 4.99.1.3), encoded by kal:KALB_1452.
- Mg + Protoporphyrin + H2O + ATP ⇌ Mg-protoporphyrin IX + ADP + Phosphate + 3 H+ in the cytosol. Magnesium-protoporphyrin IX chelatase (EC 6.6.1.1), encoded by mka:MK0192 or ssan:NX02_18490.

Genes: dfo:Dform_00671, pth:PTH_0951, fpr:FP2_02770, fpra:CG447_11805, ckp:ckrop_1905, dho:Dia5BBH33_09520, kal:KALB_1452, mka:MK0192, ssan:NX02_18490